# Biosynthesis of nucleotide sugars - Halomonas sp. DN3
KEGG pathway hadn01250
Organism: Halomonas sp. DN3 (Prokaryotes > Bacteria > other Gammaproteobacteria > Halomonas)
Genes are placed on KEGG's reference pathway by orthology. The organism may not use every step.
Only part of this genome's gene assignments is listed here.
Class: Pathway map

UDP-MurNAc biosynthesis, Fru-6P => UDP-MurNAc (module M00995, complete in this genome)
(1) D-Fructose 6-phosphate => D-Glucosamine 6-phosphate. Reaction R00768.
(2) D-Glucosamine 6-phosphate => alpha-D-Glucosamine 1-phosphate. alpha-D-Glucosamine 1-phosphate <=> D-Glucosamine 6-phosphate (R02060, EC 5.4.2.10). Catalysed by phosphoglucosamine mutase: glmM (NKF27_01165).
(3) alpha-D-Glucosamine 1-phosphate => N-Acetyl-alpha-D-glucosamine 1-phosphate. Acetyl-CoA + alpha-D-Glucosamine 1-phosphate <=> CoA + N-Acetyl-alpha-D-glucosamine 1-phosphate (R05332, EC 2.3.1.157). Catalysed by bifunctional UDP-N-acetylglucosamine pyrophosphorylase / glucosamine-1-phosphate N-acetyltransferase: glmU (NKF27_20955).
(4) N-Acetyl-alpha-D-glucosamine 1-phosphate => UDP-N-acetyl-alpha-D-glucosamine. UTP + N-Acetyl-alpha-D-glucosamine 1-phosphate <=> Diphosphate + UDP-N-acetyl-alpha-D-glucosamine (R00416, EC 2.7.7.23). Catalysed by bifunctional UDP-N-acetylglucosamine pyrophosphorylase / glucosamine-1-phosphate N-acetyltransferase: glmU.
(5) UDP-N-acetyl-alpha-D-glucosamine => UDP-N-acetyl-3-(1-carboxyvinyl)-D-glucosamine. Phosphoenolpyruvate + UDP-N-acetyl-alpha-D-glucosamine <=> UDP-N-acetyl-3-(1-carboxyvinyl)-D-glucosamine + Orthophosphate (R00660, EC 2.5.1.7). Catalysed by UDP-N-acetylglucosamine 1-carboxyvinyltransferase: murA (NKF27_07690).
(6) UDP-N-acetyl-3-(1-carboxyvinyl)-D-glucosamine => UDP-N-acetylmuramate. UDP-N-acetylmuramate + NAD+ <=> UDP-N-acetyl-3-(1-carboxyvinyl)-D-glucosamine + NADH + H+ (R03191, EC 1.3.1.98). Catalysed by UDP-N-acetylmuramate dehydrogenase: murB (NKF27_07945). Alternatively: UDP-N-acetylmuramate + NADP+ <=> UDP-N-acetyl-3-(1-carboxyvinyl)-D-glucosamine + NADPH + H+ (R03192, EC 1.3.1.98). Catalysed by UDP-N-acetylmuramate dehydrogenase: murB.

ADP-LDmanHep biosynthesis, sedoheptulose-7P => ADP-LDmanHep (module M00064, complete in this genome)
(1) Sedoheptulose 7-phosphate <=> D-glycero-beta-D-manno-Heptose 7-phosphate (R05645, EC 5.3.1.28). Catalysed by D-sedoheptulose 7-phosphate isomerase: NKF27_07765.
(2) D-glycero-beta-D-manno-Heptose 7-phosphate => D-glycero-beta-D-manno-Heptose 1,7-bisphosphate. ATP + D-glycero-beta-D-manno-Heptose 7-phosphate <=> ADP + D-glycero-beta-D-manno-Heptose 1,7-bisphosphate (R05646, EC 2.7.1.167). Catalysed by D-beta-D-heptose 7-phosphate kinase / D-beta-D-heptose 1-phosphate adenosyltransferase: hldE (NKF27_00090).
(3) D-glycero-beta-D-manno-Heptose 1,7-bisphosphate => D-glycero-beta-D-manno-Heptose 1-phosphate. D-glycero-beta-D-manno-Heptose 1,7-bisphosphate + H2O <=> D-glycero-beta-D-manno-Heptose 1-phosphate + Orthophosphate (R05647, EC 3.1.3.82). Catalysed by D-glycero-D-manno-heptose 1,7-bisphosphate phosphatase: gmhB (NKF27_00025).
(4) D-glycero-beta-D-manno-Heptose 1-phosphate => ADP-D-glycero-beta-D-manno-heptose. ATP + D-glycero-beta-D-manno-Heptose 1-phosphate <=> Diphosphate + ADP-D-glycero-beta-D-manno-heptose (R05644, EC 2.7.7.70). Catalysed by D-beta-D-heptose 7-phosphate kinase / D-beta-D-heptose 1-phosphate adenosyltransferase: hldE.
(5) ADP-D-glycero-beta-D-manno-heptose <=> ADP-L-glycero-beta-D-manno-heptose (R05176, EC 5.1.3.20). Catalysed by ADP-L-glycero-D-manno-heptose 6-epimerase: rfaD (NKF27_00050).

CMP-KDO biosynthesis, ribulose-5P => CMP-KDO (module M00063, complete in this genome)
(1) D-Ribulose 5-phosphate => D-Arabinose 5-phosphate. Reaction R01530.
(2) D-Arabinose 5-phosphate => 3-Deoxy-D-manno-octulosonate 8-phosphate. 3-Deoxy-D-manno-octulosonate 8-phosphate + Orthophosphate <=> Phosphoenolpyruvate + D-Arabinose 5-phosphate + H2O (R03254, EC 2.5.1.55). Catalysed by 2-dehydro-3-deoxyphosphooctonate aldolase (KDO 8-P synthase): kdsA (NKF27_08760), kdsA (NKF27_16890).
(3) 3-Deoxy-D-manno-octulosonate 8-phosphate => 3-Deoxy-D-manno-octulosonate. 3-Deoxy-D-manno-octulosonate 8-phosphate + H2O <=> 3-Deoxy-D-manno-octulosonate + Orthophosphate (R03350, EC 3.1.3.45). Catalysed by 3-deoxy-D-manno-octulosonate 8-phosphate phosphatase (KDO 8-P phosphatase): NKF27_07645.
(4) 3-Deoxy-D-manno-octulosonate => CMP-3-deoxy-D-manno-octulosonate. CTP + 3-Deoxy-D-manno-octulosonate <=> Diphosphate + CMP-3-deoxy-D-manno-octulosonate (R03351, EC 2.7.7.38). Catalysed by 3-deoxy-manno-octulosonate cytidylyltransferase (CMP-KDO synthetase): kdsB (NKF27_07935), kdsB (NKF27_08765).

dTDP-L-Rha biosynthesis, Glc-1P => dTDP-L-Rha (module M00793, complete in this genome)
(1) D-Glucose 1-phosphate => dTDP-glucose. dTTP + D-Glucose 1-phosphate <=> Diphosphate + dTDP-glucose (R02328, EC 2.7.7.24). Catalysed by glucose-1-phosphate thymidylyltransferase: rfbA (NKF27_19640), rfbA (NKF27_19945).
(2) dTDP-glucose => dTDP-4-oxo-6-deoxy-D-glucose. dTDP-glucose <=> dTDP-4-oxo-6-deoxy-D-glucose + H2O (R06513, EC 4.2.1.46). Catalysed by dTDP-glucose 4,6-dehydratase: rfbB (NKF27_19650), rfbB (NKF27_19955).
(3) dTDP-4-oxo-6-deoxy-D-glucose <=> dTDP-4-dehydro-beta-L-rhamnose (R06514, EC 5.1.3.13). Catalysed by dTDP-4-dehydrorhamnose 3,5-epimerase: rfbC (NKF27_19635), rfbC (NKF27_19940).
(4) dTDP-4-dehydro-beta-L-rhamnose => dTDP-L-rhamnose. Reaction R02777.

UDP-Glc biosynthesis, Glc => UDP-Glc (module M00549, complete in this genome)
(1) alpha-D-Glucose => alpha-D-Glucose 6-phosphate. ATP + alpha-D-Glucose <=> ADP + alpha-D-Glucose 6-phosphate (R01786, EC 2.7.1.2). Catalysed by glucokinase: glk (NKF27_04235).
(2) alpha-D-Glucose 6-phosphate => D-Glucose 1-phosphate. Reaction R00959.
(3) D-Glucose 1-phosphate => UDP-glucose. UTP + D-Glucose 1-phosphate <=> Diphosphate + UDP-glucose (R00289, EC 2.7.7.9). Catalysed by UTP--glucose-1-phosphate uridylyltransferase: galU (NKF27_09995).

GDP-DDmanHep biosynthesis, sedoheptulose-7P => GDP-DDmanHep (module M01028, partly present)
(1) Sedoheptulose 7-phosphate <=> D-glycero-alpha-D-manno-Heptose 7-phosphate (R09769, EC 5.3.1.28). Catalysed by D-sedoheptulose 7-phosphate isomerase: NKF27_07765.
(2) D-glycero-alpha-D-manno-Heptose 7-phosphate => D-glycero-alpha-D-manno-Heptose 1,7-bisphosphate. Reaction R09770.
(3) D-glycero-alpha-D-manno-Heptose 1,7-bisphosphate => D-glycero-alpha-D-manno-Heptose 1-phosphate. D-glycero-alpha-D-manno-Heptose 1,7-bisphosphate + H2O <=> D-glycero-alpha-D-manno-Heptose 1-phosphate + Orthophosphate (R09771, EC 3.1.3.83). Catalysed by D-glycero-D-manno-heptose 1,7-bisphosphate phosphatase: gmhB.
(4) D-glycero-alpha-D-manno-Heptose 1-phosphate => GDP-D-glycero-alpha-D-manno-heptose. Reaction R09772.

UDP-GalNAcA biosynthesis, UDP-GlcNAc => UDP-GalNAcA (module M01036, partly present)
(1) UDP-N-acetyl-alpha-D-glucosamine => UDP-N-acetyl-2-amino-2-deoxy-D-glucuronate. UDP-N-acetyl-alpha-D-glucosamine + 2 NAD+ + H2O <=> UDP-N-acetyl-2-amino-2-deoxy-D-glucuronate + 2 NADH + 2 H+ (R00421, EC 1.1.1.136). Catalysed by UDP-N-acetyl-D-glucosamine/UDP-N-acetyl-D-galactosamine dehydrogenase: tviB (NKF27_12425).
(2) UDP-N-acetyl-2-amino-2-deoxy-D-glucuronate <=> UDP-N-acetyl-D-galactosaminuronic acid. Reaction R08706.
(3) From the substrate of step 1: UDP-N-acetyl-alpha-D-glucosamine <=> UDP-N-acetyl-D-galactosamine. Reaction R00418.
(4) UDP-N-acetyl-D-galactosamine => UDP-N-acetyl-D-galactosaminuronic acid. UDP-N-acetyl-D-galactosamine + 2 NAD+ + H2O <=> UDP-N-acetyl-D-galactosaminuronic acid + 2 NADH + 2 H+ (R06894, EC 1.1.1.-). Catalysed by UDP-N-acetyl-D-glucosamine/UDP-N-acetyl-D-galactosamine dehydrogenase: tviB.

Further reactions
UDP-N-acetyl-alpha-D-glucosamine <=> UDP-N-acetyl-D-mannosamine (R00420, EC 5.1.3.14). Catalysed by UDP-N-acetylglucosamine 2-epimerase (non-hydrolysing): wecB (NKF27_03125).
alpha-D-Glucose 6-phosphate <=> D-Fructose 6-phosphate (R13199, EC 5.3.1.9). Catalysed by glucose-6-phosphate isomerase: pgi (NKF27_00790), pgi (NKF27_04825).

Modules complete in this genome
CMP-KDO biosynthesis, ribulose-5P => CMP-KDO (M00063)
ADP-LDmanHep biosynthesis, sedoheptulose-7P => ADP-LDmanHep (M00064)
UDP-Glc biosynthesis, Glc => UDP-Glc (M00549)
dTDP-L-Rha biosynthesis, Glc-1P => dTDP-L-Rha (M00793)
UDP-GlcNAc biosynthesis, prokaryotes, Fru-6P => UDP-GlcNAc (M00909)
UDP-MurNAc biosynthesis, Fru-6P => UDP-MurNAc (M00995)
